Synechocystis sp. PCC 6803 (cnapy-org/metabolic-pathway-maps): Nucleotide sugars metabolism
Organism: Synechocystis sp. PCC 6803
4 reactions and 5 genes.

reaction | equation | compartment | EC | gene rule | PMID
G1PTT: Glucose-1-phosphate thymidylyltransferase | DTTP + D-Glucose 1-phosphate + H+ => DTDPglucose + Diphosphate | cytosol | 2.7.7.24 | rfbA or rfbF | -
TDPGDH: DTDPglucose 4,6-dehydratase | DTDPglucose => DTDP-4-dehydro-6-deoxy-D-glucose + H2O | cytosol | 4.2.1.46 | rfbB or rfbB | -
TDPDRE: DTDP-4-dehydrorhamnose 3,5-epimerase | DTDP-4-dehydro-6-deoxy-D-glucose => DTDP-4-dehydro-6-deoxy-L-mannose | cytosol | 5.1.3.13 | rfbC or rfbC | -
TDPDRR: DTDP-4-dehydrorhamnose reductase | DTDP-4-dehydro-6-deoxy-L-mannose + H+ + NADPH => DTDP-L-rhamnose + NADP+ | cytosol | 1.1.1.133 | rfbD | -